blankName (saracardoso/Metabolic_Models): Chondroitin sulfate degradation
Organism: Homo sapiens
44 reactions and 17 genes.

reaction | equation | compartment | EC | gene rule | PMID
MAR07501 | chondroitin sulfate A (GalNAc4S-GlcA) proteoglycan + H2O => [protein]-L-serine + chondroitin sulfate A (GalNAc4S-GlcA), free chain | lysosome | - | - | -
MAR07502 | chondroitin sulfate A (GalNAc4S-GlcA), free chain + H2O => chondroitin sulfate A (GalNAc4S-GlcA), degradation product 1 + H+ + sulfate | lysosome | 3.1.6.12 | ARSB | -
MAR07504 | chondroitin sulfate A (GalNAc4S-GlcA), degradation product 1 + H2O => chondroitin sulfate A (GalNAc4S-GlcA), degradation product 2 + N-acetylgalactosamine | lysosome | 3.2.1.52 | HEXB or HEXD or HEXA | -
MAR07505 | chondroitin sulfate A (GalNAc4S-GlcA), degradation product 2 + H2O => chondroitin sulfate A (GalNAc4S-GlcA), degradation product 3 + glucuronate | lysosome | 3.2.1.31 | KL or GUSB | -
MAR07506 | chondroitin sulfate A (GalNAc4S-GlcA), degradation product 3 + H2O => chondroitin sulfate A (GalNAc4S-GlcA), degradation product 4 + H+ + sulfate | lysosome | 3.1.6.12 | ARSB | -
MAR07507 | chondroitin sulfate A (GalNAc4S-GlcA), degradation product 4 + H2O => chondroitin sulfate A (GalNAc4S-GlcA), degradation product 5 + N-acetylgalactosamine | lysosome | 3.2.1.35, 3.2.1.52 | HEXB or HYAL2 or HYAL4 or SPAM1 or HYAL1 or HEXD or HYAL3 or HEXA | -
MAR07508 | chondroitin sulfate A (GalNAc4S-GlcA), degradation product 5 + 4 H2O => D-xylose + 2 galactose + glucuronate + H+ + sulfate | lysosome | - | - | -
MAR07503 | chondroitin sulfate A (GalNAc4S-GlcA), free chain + 2 H2O => chondroitin sulfate A (GalNAc4S-GlcA), degradation product 2 + H+ + N-acetylgalactosamine + sulfate | lysosome | 3.2.1.35, 3.2.1.52 | HEXB or HYAL2 or HYAL4 or SPAM1 or HYAL1 or HEXD or HYAL3 or HEXA | - Closed in the default model.
MAR07513 | chondroitin sulfate B - dermatan sulfate (IdoA2S-GalNAc4S) proteoglycan + H2O => [protein]-L-serine + chondroitin sulfate B - dermatan sulfate (IdoA2S-GalNAc4S), free chain | lysosome | - | - | -
MAR07514 | chondroitin sulfate B - dermatan sulfate (IdoA2S-GalNAc4S), free chain + H2O => chondroitin sulfate B - dermatan sulfate (IdoA2S-GalNAc4S), degradation product 1 + H+ + sulfate | lysosome | 3.1.6.12 | ARSB | -
MAR07516 | chondroitin sulfate B - dermatan sulfate (IdoA2S-GalNAc4S), degradation product 1 + H2O => chondroitin sulfate B - dermatan sulfate (IdoA2S-GalNAc4S), degradation product 2 + N-acetylgalactosamine | lysosome | 3.2.1.52 | HEXB or HEXD or HEXA | -
MAR07517 | chondroitin sulfate B - dermatan sulfate (IdoA2S-GalNAc4S), degradation product 2 + H2O => chondroitin sulfate B - dermatan sulfate (IdoA2S-GalNAc4S), degradation product 3 + H+ + sulfate | lysosome | 3.1.6.13 | IDS | -
MAR07518 | chondroitin sulfate B - dermatan sulfate (IdoA2S-GalNAc4S), degradation product 3 + H2O => chondroitin sulfate A (GalNAc4S-GlcA), degradation product 3 + L-iduronic acid | lysosome | 3.2.1.76 | IDUA | -
MAR07515 | chondroitin sulfate B - dermatan sulfate (IdoA2S-GalNAc4S), free chain + 2 H2O => chondroitin sulfate B - dermatan sulfate (IdoA2S-GalNAc4S), degradation product 2 + H+ + N-acetylgalactosamine + sulfate | lysosome | 3.2.1.35, 3.2.1.52 | HEXB or HYAL2 or HYAL4 or SPAM1 or HYAL1 or HEXD or HYAL3 or HEXA | - Closed in the default model.
MAR07525 | chondroitin sulfate C (GalNAc6S-GlcA) proteoglycan + H2O => [protein]-L-serine + chondroitin sulfate C (GalNAc6S-GlcA), free chain | lysosome | - | - | -
MAR07526 | chondroitin sulfate C (GalNAc6S-GlcA), free chain + H2O => chondroitin sulfate C (GalNAc6S-GlcA), degradation product 1 + H+ + sulfate | lysosome | 3.1.6.4, 3.2.1.18, 3.2.1.23, 3.4.16.5 | CTSA and GALNS and GLB1 and NEU1 | -
MAR07528 | chondroitin sulfate C (GalNAc6S-GlcA), degradation product 1 + H2O => chondroitin sulfate C (GalNAc6S-GlcA), degradation product 2 + N-acetylgalactosamine | lysosome | 3.2.1.52 | HEXB or HEXD or HEXA | -
MAR07529 | chondroitin sulfate C (GalNAc6S-GlcA), degradation product 2 + H2O => chondroitin sulfate C (GalNAc6S-GlcA), degradation product 3 + glucuronate | lysosome | 3.2.1.31 | KL or GUSB | -
MAR07530 | chondroitin sulfate C (GalNAc6S-GlcA), degradation product 3 + H2O => chondroitin sulfate C (GalNAc6S-GlcA), degradation product 4 + H+ + sulfate | lysosome | 3.1.6.4, 3.2.1.18, 3.2.1.23, 3.4.16.5 | CTSA and GALNS and GLB1 and NEU1 | -
MAR07532 | chondroitin sulfate C (GalNAc6S-GlcA), degradation product 4 + H2O => chondroitin sulfate C (GalNAc6S-GlcA), degradation product 5 + N-acetylgalactosamine | lysosome | 3.2.1.52 | HEXB or HEXD or HEXA | -
MAR07533 | chondroitin sulfate C (GalNAc6S-GlcA), degradation product 5 + 4 H2O => D-xylose + 2 galactose + glucuronate + H+ + sulfate | lysosome | - | - | -
MAR07531 | chondroitin sulfate C (GalNAc6S-GlcA), degradation product 3 + 2 H2O => chondroitin sulfate C (GalNAc6S-GlcA), degradation product 5 + H+ + N-acetylgalactosamine + sulfate | lysosome | 3.2.1.52 | HEXB or HEXD or HEXA | -
MAR07527 | chondroitin sulfate C (GalNAc6S-GlcA), free chain + 2 H2O => chondroitin sulfate C (GalNAc6S-GlcA), degradation product 2 + H+ + N-acetylgalactosamine + sulfate | lysosome | 3.2.1.52 | HEXB or HEXD or HEXA | -
MAR07541 | chondroitin sulfate D (GlcNAc6S-GlcA2S) proteoglycan + H2O => [protein]-L-serine + chondroitin sulfate D (GlcNAc6S-GlcA2S), free chain | lysosome | - | - | -
MAR07542 | chondroitin sulfate D (GlcNAc6S-GlcA2S), free chain + H2O => chondroitin sulfate D (GlcNAc6S-GlcA2S), degradation product 1 + H+ + sulfate | lysosome | 3.1.6.4, 3.2.1.18, 3.2.1.23, 3.4.16.5 | CTSA and GALNS and GLB1 and NEU1 | -
MAR07544 | chondroitin sulfate D (GlcNAc6S-GlcA2S), degradation product 1 + H2O => chondroitin sulfate D (GlcNAc6S-GlcA2S), degradation product 2 + N-acetylgalactosamine | lysosome | 3.2.1.52 | HEXB or HEXD or HEXA | -
MAR07545 | chondroitin sulfate D (GlcNAc6S-GlcA2S), degradation product 2 + H2O => chondroitin sulfate D (GlcNAc6S-GlcA2S), degradation product 3 + H+ + sulfate | lysosome | - | - | -
MAR07546 | chondroitin sulfate D (GlcNAc6S-GlcA2S), degradation product 3 + H2O => chondroitin sulfate D (GlcNAc6S-GlcA2S), degradation product 4 + glucuronate | lysosome | 3.2.1.31 | KL or GUSB | -
MAR07547 | chondroitin sulfate D (GlcNAc6S-GlcA2S), degradation product 4 + H2O => chondroitin sulfate D (GlcNAc6S-GlcA2S), degradation product 5 + H+ + sulfate | lysosome | 3.1.6.4, 3.2.1.18, 3.2.1.23, 3.4.16.5 | CTSA and GALNS and GLB1 and NEU1 | -
MAR07549 | chondroitin sulfate D (GlcNAc6S-GlcA2S), degradation product 5 + H2O => chondroitin sulfate D (GlcNAc6S-GlcA2S), degradation product 6 + N-acetylgalactosamine | lysosome | 3.2.1.52 | HEXB or HEXD or HEXA | -
MAR07550 | chondroitin sulfate D (GlcNAc6S-GlcA2S), degradation product 6 + H2O => chondroitin sulfate C (GalNAc6S-GlcA), degradation product 5 + H+ + sulfate | lysosome | - | - | -
MAR07548 | chondroitin sulfate D (GlcNAc6S-GlcA2S), degradation product 4 + 2 H2O => chondroitin sulfate D (GlcNAc6S-GlcA2S), degradation product 6 + H+ + N-acetylgalactosamine + sulfate | lysosome | 3.2.1.52 | HEXB or HEXD or HEXA | -
MAR07543 | chondroitin sulfate D (GlcNAc6S-GlcA2S), free chain + 2 H2O => chondroitin sulfate D (GlcNAc6S-GlcA2S), degradation product 2 + H+ + N-acetylgalactosamine + sulfate | lysosome | 3.2.1.52 | HEXB or HEXD or HEXA | -
MAR07557 | chondroitin sulfate E (GalNAc4,6diS-GlcA) proteoglycan + H2O => [protein]-L-serine + chondroitin sulfate E (GalNAc4,6diS-GlcA), free chain | lysosome | - | - | -
MAR07558 | chondroitin sulfate E (GalNAc4,6diS-GlcA), free chain + H2O => chondroitin sulfate E (GalNAc4,6diS-GlcA), degradation product 1 + H+ + sulfate | lysosome | 3.1.6.12 | ARSB | -
MAR07560 | chondroitin sulfate E (GalNAc4,6diS-GlcA), degradation product 1 + H2O => chondroitin sulfate E (GalNAc4,6diS-GlcA), degradation product 2 + H+ + sulfate | lysosome | 3.1.6.4, 3.2.1.18, 3.2.1.23, 3.4.16.5 | CTSA and GALNS and GLB1 and NEU1 | -
MAR07561 | chondroitin sulfate E (GalNAc4,6diS-GlcA), degradation product 2 + H2O => chondroitin sulfate E (GalNAc4,6diS-GlcA), degradation product 3 + N-acetylgalactosamine | lysosome | 3.2.1.52 | HEXB or HEXD or HEXA | -
MAR07562 | chondroitin sulfate E (GalNAc4,6diS-GlcA), degradation product 3 + H2O => chondroitin sulfate E (GalNAc4,6diS-GlcA), degradation product 4 + glucuronate | lysosome | 3.2.1.31 | KL or GUSB | -
MAR07563 | chondroitin sulfate E (GalNAc4,6diS-GlcA), degradation product 4 + 3 H2O => chondroitin sulfate E (GalNAc4,6diS-GlcA), degradation product 7 + 2 H+ + N-acetylgalactosamine + 2 sulfate | lysosome | 3.2.1.52 | HEXB or HEXD or HEXA | -
MAR07567 | chondroitin sulfate E (GalNAc4,6diS-GlcA), degradation product 7 + 5 H2O => D-xylose + 2 galactose + glucuronate + 2 H+ + 2 sulfate | lysosome | - | - | -
MAR07564 | chondroitin sulfate E (GalNAc4,6diS-GlcA), degradation product 4 + H2O => chondroitin sulfate E (GalNAc4,6diS-GlcA), degradation product 5 + H+ + sulfate | lysosome | 3.1.6.12 | ARSB | -
MAR07565 | chondroitin sulfate E (GalNAc4,6diS-GlcA), degradation product 5 + H2O => chondroitin sulfate E (GalNAc4,6diS-GlcA), degradation product 6 + H+ + sulfate | lysosome | 3.4.16.5, 3.2.1.35, 3.1.6.4, 3.2.1.23 | CTSA or HYAL2 or HYAL4 or SPAM1 or HYAL1 or GALNS or GLB1 or HYAL3 | -
MAR07566 | chondroitin sulfate E (GalNAc4,6diS-GlcA), degradation product 6 + H2O => chondroitin sulfate E (GalNAc4,6diS-GlcA), degradation product 7 + N-acetylgalactosamine | lysosome | 3.2.1.52 | HEXB or HEXD or HEXA | -
MAR07559 | chondroitin sulfate E (GalNAc4,6diS-GlcA), free chain + 3 H2O => chondroitin sulfate E (GalNAc4,6diS-GlcA), degradation product 3 + 2 H+ + N-acetylgalactosamine + 2 sulfate | lysosome | 3.2.1.35, 3.2.1.52 | HEXB or HYAL2 or HYAL4 or SPAM1 or HYAL1 or HEXD or HYAL3 or HEXA | - Closed in the default model.